# Cardiolipin Biosynthesis CL(i-13:0/a-17:0/i-13:0/i-21:0) (SMP0056051, PW056969)

Organism: Homo sapiens
Category: Disease

## Reactions and transport
1. NADH + Dihydroxyacetone phosphate + Hydrogen Ion => NAD + Glycerol 3-phosphate; catalysed by Glycerol-3-phosphate dehydrogenase [NAD(+)], cytoplasmic (GPD1)
2. Isotridecanoyl-CoA + Glycerol 3-phosphate => Coenzyme A + LPA(i-13:0/0:0); catalysed by Glycerol-3-phosphate acyltransferase 1, mitochondrial (GPAM)
3. Anteisoheptadecanoyl-CoA + LPA(i-13:0/0:0) => Coenzyme A + PA(i-13:0/a-17:0); catalysed by 1-acyl-sn-glycerol-3-phosphate acyltransferase epsilon (AGPAT5)
4. Cytidine triphosphate + PA(i-13:0/a-17:0) => CDP-DG(i-13:0/a-17:0) + Pyrophosphate; catalysed by Phosphatidate cytidylyltransferase 2 (CDS2); EC 2.7.7.41
5. CDP-DG(i-13:0/a-17:0) + Glycerol 3-phosphate => Cytidine monophosphate + PGP(i-13:0/a-17:0); catalysed by CDP-diacylglycerol--glycerol-3-phosphate 3-phosphatidyltransferase, mitochondrial (PGS1); EC 2.7.8.5
6. Water + PGP(i-13:0/a-17:0) => PG(i-13:0/a-17:0) + Phosphate; catalysed by Phosphatidylglycerophosphatase and protein-tyrosine phosphatase 1 (PTPMT1)
7. CDP-DG(i-13:0/i-21:0) + PG(i-13:0/a-17:0) => Cytidine monophosphate + CL(i-13:0/a-17:0/i-13:0/i-21:0); catalysed by Cardiolipin synthase (CRLS1)

## Linked pathways
Glycolysis via Dihydroxyacetone phosphate

## Proteins
Phosphatidate cytidylyltransferase 2 (CDS2, O95674); Cardiolipin synthase (CRLS1, Q9UJA2); CDP-diacylglycerol--glycerol-3-phosphate 3-phosphatidyltransferase, mitochondrial (PGS1, Q32NB8); Glycerol-3-phosphate acyltransferase 1, mitochondrial (GPAM, Q9HCL2); Glycerol-3-phosphate dehydrogenase [NAD(+)], cytoplasmic (GPD1, P21695); Phosphatidylglycerophosphatase and protein-tyrosine phosphatase 1 (PTPMT1, Q8WUK0); 1-acyl-sn-glycerol-3-phosphate acyltransferase epsilon (AGPAT5, Q9NUQ2)

## Metabolites
Anteisoheptadecanoyl-CoA; CDP-DG(i-13:0/a-17:0); CDP-DG(i-13:0/i-21:0); CL(i-13:0/a-17:0/i-13:0/i-21:0); Coenzyme A; Cytidine monophosphate; Cytidine triphosphate; Dihydroxyacetone phosphate; Glycerol 3-phosphate; Hydrogen Ion; Isotridecanoyl-CoA; LPA(i-13:0/0:0); NAD; NADH; PA(i-13:0/a-17:0); PG(i-13:0/a-17:0); PGP(i-13:0/a-17:0); Phosphate; Pyrophosphate; Water

## Description
Cardiolipin (CL) is an important component of the inner mitochondrial membrane where it constitutes about 20% of the total lipid composition. It is essential for the optimal function of numerous enzymes that are involved in mitochondrial energy metabolism. (Wikipedia) Cardiolipin biosynthesis occurs mainly in the mitochondria, but there also exists an alternative synthesis route for CDP-diacylglycerol that takes place in the endoplasmic reticulum. This second route may supplement this pathway. All membrane-localized enzymes are coloured dark green in the image. First, dihydroxyacetone phosphate (or glycerone phosphate) from glycolysis is used by the cytosolic enzyme glycerol-3-phosphate dehydrogenase [NAD(+)] to synthesize sn-glycerol 3-phosphate. Second, the mitochondrial outer membrane enzyme glycerol-3-phosphate acyltransferase esterifies an acyl-group to the sn-1 position of sn-glycerol 3-phosphate to form 1-acyl-sn-glycerol 3-phosphate (lysophosphatidic acid or LPA). Third, the enzyme 1-acyl-sn-glycerol-3-phosphate acyltransferase converts LPA into phosphatidic acid (PA or 1,2-diacyl-sn-glycerol 3-phosphate) by esterifying an acyl-group to the sn-2 position of the glycerol backbone. PA is then transferred to the inner mitochondrial membrane to continue cardiolipin synthesis. Fourth, magnesium-dependent phosphatidate cytidylyltransferase catalyzes the conversion of PA into CDP-diacylglycerol. Fifth, CDP-diacylglycerol--glycerol-3-phosphate 3-phosphatidyltransferase synthesizes phosphatidylglycerophosphate (PGP). Sixth, phosphatidylglycerophosphatase and protein-tyrosine phosphatase dephosphorylates PGP to form phosphatidylglycerol (PG). Last, cardiolipin synthase catalyzes the synthesis of cardiolipin by transferring a phosphatidyl group from a second CDP-diacylglycerol to PG. It requires a divalent metal cation cofactor. Newly synthesized cardiolipins undergo remodeling, a process carried out by the enzyme tafazzin. A mutated tafazzin gene disrupts this post-synthetic remodeling and causes Barth syndrome (BTHS), an X-linked human disease (PMID: 16973164). BTHS patients seem to lack acyl specificity and consequently, many potential cardiolipin species can exist (PMID: 16226238).

## References
PMID 16678169, PMID 21173190, PMID 22409430, PMID 18238778, PMID 16460752, PMID 24549054, PMID 7772607, PMID 14702039, PMID 17974005